Bradyrhizobium_japonicum_USDA_110_SEED_model (yw595/SEED): Pyruvate metabolism II: acetyl-CoA, acetogenesis from pyruvate
Organism: Bradyrhizobium diazoefficiens USDA 110
5 reactions and 15 genes.

1. acetyl-CoA:enzyme N6-(dihydrolipoyl)lysine S-acetyltransferase, EC 2.3.1.12
   Acetyl-CoA + Dihydrolipoamide <-> CoA + S-Acetyldihydrolipoamide  (cytosol)
   Genes: (peg.3721) or (peg.4779)

2. 2-(alpha-Hydroxyethyl)thiamine diphosphate:lipoamide, EC 1.2.4.1
   Lipoamide + 2-Hydroxyethyl-ThPP <-> TPP + S-Acetyldihydrolipoamide  (cytosol)
   Genes: (peg.2815) or (peg.3719 and peg.3720) or (peg.4782 and peg.4783)

3. pyruvate:thiamin diphosphate acetaldehydetransferase, EC 1.2.4.1
   Pyruvate + TPP + H+ -> CO2 + 2-Hydroxyethyl-ThPP  (cytosol)
   Genes: (peg.2815) or (peg.3719 and peg.3720) or (peg.4782 and peg.4783) or (peg.6501 and peg.6503)

4. Acetaldehyde:NAD+ oxidoreductase, EC 1.2.1.5
   H2O + NAD + Acetaldehyde -> NADH + Acetate + 2 H+  (cytosol)
   Genes: (peg.3776) or (peg.4784) or (peg.6322) or (peg.7607) or (peg.7884)

5. Acetyl phosphate phosphohydrolase, EC 3.6.1.7
   H2O + Acetylphosphate -> Phosphate + Acetate + 2 H+  (cytosol)
   Genes: peg.5265